Phosphatidylcholine Biosynthesis PC(18:2(9Z,12Z)/18:1(9Z)) (SMP0130993, PW132661)

Organism: Mus musculus
Category: Metabolite Pathway / Metabolic
Propagated by homology from PW015325

Description:
Phosphatidylcholines (PC) are a class of phospholipids that incorporate a phosphocholine headgroup into a diacylglycerol backbone. They are the most abundant phospholipid in eukaryotic cell membranes and has both structural and signalling roles. In eukaryotes, there exist two phosphatidylcholine biosynthesis pathways: the Kennedy pathway and the methylation pathway. The Kennedy pathway begins with the direct phosphorylation of free choline into phosphocholine followed by conversion into CDP-choline and subsequently phosphatidylcholine. It is the major synthesis route in animals. The methylation pathway involves the 3 successive methylations of phosphatidylethanolamine to form phosphatidylcholine. The first reaction of the Kennedy pathway involves the cytosol-localized enzyme choline/ethanolamine kinase catalyzing the conversion of choline into phosphocholine. Second, choline-phosphate cytidylyltransferase, localized to the endoplasmic reticulum membrane, catalyzes the conversion of phosphocholine to CDP-choline. Last, choline/ethanolaminephosphotransferase catalyzes phosphatidylcholine biosynthesis from CDP-choline. It requires either magnesium or manganese ions as cofactors. A parallel Kennedy pathway forms phosphatidylethanolamine from ethanolamine - the only difference being a different enzyme, ethanolamine-phosphate cytidylyltransferase, catalyzing the second step. Phosphatidylethanolamine is also synthesized from phosphatidylserine in the mitochondrial membrane by phosphatidylserine decarboxylase. Phosphatidylethanolamine funnels into the methylation pathway in which phosphatidylethanolamine N-methyltransferase (PEMT) then catalyzes three sequential N-methylation steps to convert phosphatidylethanolamine to phosphatidylcholine. PEMT uses S-adenosyl-L-methionine as a methyl donor.

Proteins:
Ethanolamine-phosphate cytidylyltransferase (Pcyt2, Q922E4); Phosphatidylethanolamine N-methyltransferase (Pemt, Q61907); Phosphatidylethanolamine N-methyltransferase (Pemt, Q8R0I1); Choline-phosphate cytidylyltransferase; Choline/ethanolamine kinase; Choline/EthanolaminePhosphoTransferase

Genes in the diagram:
Chka, Cept1

Metabolites:
Adenosine diphosphate; Adenosine triphosphate; Carbon dioxide; CDP-Choline; CDP-ethanolamine; Choline; Cytidine monophosphate; Cytidine triphosphate; DG(18:2(9Z,12Z)/18:1(9Z)/0:0); Ethanolamine; Hydrogen Ion; O-Phosphoethanolamine; PC(18:2(9Z,12Z)/18:1(9Z)); PE(18:2(9Z,12Z)/18:1(9Z)); PE-NMe(18:2(9Z,12Z)/18:1(9Z)); PE-NMe2(18:2(9Z,12Z)/18:1(9Z)); Phosphorylcholine; PS(18:2(9Z,12Z)/18:1(9Z)); Pyrophosphate; S-Adenosylhomocysteine; S-Adenosylmethionine

Reactions among these elements:
1. Ethanolamine + Adenosine triphosphate => O-Phosphoethanolamine + Adenosine diphosphate + Hydrogen Ion; catalyst: Choline/ethanolamine kinase (Chka)
2. Cytidine triphosphate + O-Phosphoethanolamine => Pyrophosphate + CDP-ethanolamine; catalyst: Ethanolamine-phosphate cytidylyltransferase (Pcyt2)
3. CDP-ethanolamine + DG(18:2(9Z,12Z)/18:1(9Z)/0:0) => Cytidine monophosphate + PE(18:2(9Z,12Z)/18:1(9Z)); catalyst: Choline/ethanolaminephosphotransferase
4. S-Adenosylmethionine + PE(18:2(9Z,12Z)/18:1(9Z)) => S-Adenosylhomocysteine + PE-NMe(18:2(9Z,12Z)/18:1(9Z)); catalyst: Phosphatidylethanolamine N-methyltransferase
5. PE-NMe(18:2(9Z,12Z)/18:1(9Z)) + S-Adenosylmethionine => PE-NMe2(18:2(9Z,12Z)/18:1(9Z)) + S-Adenosylhomocysteine; catalyst: Phosphatidylethanolamine N-methyltransferase
6. S-Adenosylmethionine + PE-NMe2(18:2(9Z,12Z)/18:1(9Z)) => S-Adenosylhomocysteine + PC(18:2(9Z,12Z)/18:1(9Z)); catalyst: Phosphatidylethanolamine N-methyltransferase
7. Choline + Adenosine triphosphate => Phosphorylcholine + Adenosine diphosphate; catalyst: Choline/ethanolamine kinase (Chka)
8. Phosphorylcholine + Cytidine triphosphate + Hydrogen Ion => CDP-Choline + Pyrophosphate; catalyst: Choline-phosphate cytidylyltransferase (Pcyt1a)
9. CDP-Choline + DG(18:2(9Z,12Z)/18:1(9Z)/0:0) => Cytidine monophosphate + Hydrogen Ion + PC(18:2(9Z,12Z)/18:1(9Z)); catalyst: Choline/ethanolaminephosphotransferase
10. PS(18:2(9Z,12Z)/18:1(9Z)) => PE(18:2(9Z,12Z)/18:1(9Z)) + Carbon dioxide; catalyst: Phosphatidylserine decarboxylase

References:
PMID 8307580, PMID 7918629, PMID 9148929, PMID 15489334, PMID 21183079, PMID 9714798, PMID 10706593, PMID 19468303